Nucleotide excision repair - Listeria monocytogenes WSLC1042 (serotype 4b)
KEGG pathway lmox03420
Organism: Listeria monocytogenes WSLC1042 (serotype 4b) (Prokaryotes > Bacteria > Bacilli > Listeria)
Projected from a reference pathway through KEGG orthologs, so not all of it need apply to this organism.
Class: Genetic Information Processing > Replication and repair

## Genes
AX24_13680: transcription-repair coupling factor [K03723; EC 5.6.2.4]
AX24_10365: excinuclease ABC subunit A [K03701]
AX24_10370: excinuclease ABC subunit B [K03702]
AX24_03555: excinuclease ABC subunit C [K03703]
AX24_06520: ATP-dependent DNA helicase PcrA [K03657; EC 5.6.2.4]
AX24_05345: DNA polymerase I [K02335; EC 2.7.7.7]
ligA (AX24_06515): NAD-dependent DNA ligase LigA [K01972; EC 6.5.1.2]
AX24_13405: ATP-dependent helicase [K10844; EC 5.6.2.3]
